Lactobacillus plantarum strain 8 RA-3 (Tjmoutinho/Lactobacillus): Cysteine and methionine metabolism
Organism: Lactiplantibacillus plantarum
18 reactions and 18 genes.
The model file names no subsystems; reactions are grouped by the subsystem or pathway that their identifiers have in BiGG, VMH, KEGG or MetaCyc, so a group may be only a fragment of its pathway.

1. acetyl-CoA:L-serine O-acetyltransferase (rxn00423_c), EC 2.3.1.30
   Acetyl-CoA + L-Serine → CoA + O-Acetyl-L-serine  (cytosol)
   Genes: 1590_._172_._peg_._608

2. Methylthioadenosine methylthioribohydrolase (rxn01021_c), EC 3.2.2.16, 3.2.2.9
   H2O + 5-Methylthioadenosine ⇌ Adenine + 5-Methylthio-D-ribose  (cytosol)
   Genes: 1590_._172_._peg_._2074 and 1590_._172_._peg_._2074

3. S-Adenosyl-L-homocysteine homocysteinylribohydrolase (rxn00143_c), EC 3.2.2.9
   H2O + S-Adenosyl-homocysteine ⇌ Adenine + S-Ribosylhomocysteine  (cytosol)
   Genes: 1590_._172_._peg_._2074 and 1590_._172_._peg_._2074

4. L-Cysteine hydrogen-sulfide-lyase (deaminating; pyruvate-forming) (rxn00566_c), EC 4.1.99.1, 4.4.1.1, 4.4.1.28
   H2O + L-Cysteine → NH3 + Pyruvate + H+ + H2S  (cytosol)
   Genes: 1590_._172_._peg_._609

5. O4-succinyl-L-homoserine:hydrogen sulfide S-(3-amino-3-carboxypropyl)transferase (rxn05957_c), EC 2.5.1.-, 2.5.1.48
   H2S + O-Succinyl-L-homoserine → Succinate + Homocysteine  (cytosol)
   Genes: 1590_._172_._peg_._1178

6. S-Adenosyl-L-methionine:L-homocysteine S-methyltransferase (rxn00452_c), EC 2.1.1.10
   S-Adenosyl-L-methionine + Homocysteine → S-Adenosyl-homocysteine + L-Methionine + H+  (cytosol)
   Genes: 1590_._172_._peg_._1633

7. S-Adenosyl-L-homocysteine hydrolase (rxn00141_c), EC 3.3.1.1
   H2O + S-Adenosyl-homocysteine ⇌ Homocysteine + Adenosine  (cytosol)
   Genes: 1590_._172_._peg_._2405

8. 5-Methyltetrahydropteroyltri-L-glutamate:L-homocysteine S-methyltransferase (rxn03052_c), EC 2.1.1.14
   Homocysteine + 5-Methyltetrahydropteroyltri-L-glutamate ⇌ L-Methionine + Tetrahydropteroyltri-L-glutamate  (cytosol)
   Genes: 1590_._172_._peg_._1471 or 1590_._172_._peg_._2004

9. ATP:L-methionine S-adenosyltransferase (rxn00126_c), EC 2.5.1.6
   H2O + ATP + L-Methionine → Phosphate + PPi + S-Adenosyl-L-methionine + H+  (cytosol)
   Genes: 1590_._172_._peg_._1636

10. 2-keto-4-methylthiobutyrate transamination (rxn05108_c), EC 2.6.1.5, 2.6.1.57
   L-Glutamate + 4-methylthio 2-oxobutyrate ⇌ 2-Oxoglutarate + L-Methionine  (cytosol)
   Genes: 1590_._172_._peg_._691

11. 5-Methyltetrahydrofolate:L-homocysteine S-methyltransferase (rxn00693_c), EC 2.1.1.13
   Homocysteine + 5-Methyltetrahydrofolate → L-Methionine + Tetrahydrofolate  (cytosol)

12. O-acetyl-L-homoserine:hydrogen sulfide S-(3-amino-3-carboxypropyl)transferase (rxn00952_c), EC 2.5.1.49, 4.2.99.10
   H2S + O-Acetyl-L-homoserine → Acetate + Homocysteine  (cytosol)
   Genes: 1590_._172_._peg_._1178

13. O-Acetyl-L-homoserine succinate-lyase (adding cysteine) (rxn02302_c), EC 2.5.1.48
   L-Cysteine + O-Acetyl-L-homoserine ⇌ Acetate + H+ + Cystathionine  (cytosol)
   Genes: 1590_._172_._peg_._3264

14. Acetyl-CoA:L-homoserine O-acetyltransferase (rxn01303_c), EC 2.3.1.31
   Acetyl-CoA + L-Homoserine → CoA + O-Acetyl-L-homoserine  (cytosol)
   Genes: 1590_._172_._peg_._1732

15. O-acetyl-L-homoserine acetate-lyase (L-homocysteine forming) (rxn06078_c)
   H2S2O3 + O-Acetyl-L-homoserine + trdrd → Acetate + H+ + Sulfite + Homocysteine + trdox  (cytosol)
   Genes: 1590_._172_._peg_._1178

16. 3-Mercaptolactate:NAD+ oxidoreductase (rxn02228_c), EC 1.1.1.27
   NAD + 3-Mercaptolactate ⇌ NADH + H+ + Mercaptopyruvate  (cytosol)
   Genes: 1590_._172_._peg_._1324 or 1590_._172_._peg_._1740 or 1590_._172_._peg_._367 or 1590_._172_._peg_._700 or 1590_._172_._peg_._761

17. Succinyl-CoA:L-homoserine O-succinyltransferase (rxn01304_c), EC 2.3.1.46
   Succinyl-CoA + L-Homoserine → CoA + O-Succinyl-L-homoserine  (cytosol)
   Genes: 1590_._172_._peg_._1177

18. O-Succinyl-L-homoserine succinate-lyase (deaminating; 2-oxobutanoate-forming) (rxn00740_c), EC 2.5.1.48, 4.3.1.-
   H2O + O-Succinyl-L-homoserine → NH3 + Succinate + H+ + 2-Oxobutyrate  (cytosol)
   Genes: 1590_._172_._peg_._3264